# Cardiolipin Biosynthesis CL(18:2(9Z,12Z)/18:2(9Z,12Z)/18:3(6Z,9Z,12Z)/20:4(8Z,11Z,14Z,17Z)) (SMP0085267, PW086285)

Organism: Caenorhabditis elegans
Category: Metabolite Pathway / Metabolic

## Summary
Cardiolipin (CL) is an important component of the inner mitochondrial membrane where it constitutes about 20% of the total lipid composition. It is essential for the optimal function of numerous enzymes that are involved in mitochondrial energy metabolism (Wikipedia). Cardiolipin biosynthesis occurs mainly in the mitochondria, but there also exists an alternative synthesis route for CDP-diacylglycerol that takes place in the endoplasmic reticulum. This second route may supplement this pathway. All membrane-localized enzymes are coloured dark green in the image. First, dihydroxyacetone phosphate (or glycerone phosphate) from glycolysis is used by the cytosolic enzyme glycerol-3-phosphate dehydrogenase [NAD(+)] to synthesize sn-glycerol 3-phosphate. Second, the mitochondrial outer membrane enzyme glycerol-3-phosphate acyltransferase esterifies an acyl-group to the sn-1 position of sn-glycerol 3-phosphate to form 1-acyl-sn-glycerol 3-phosphate (lysophosphatidic acid or LPA). Third, the enzyme 1-acyl-sn-glycerol-3-phosphate acyltransferase converts LPA into phosphatidic acid (PA or 1,2-diacyl-sn-glycerol 3-phosphate) by esterifying an acyl-group to the sn-2 position of the glycerol backbone. PA is then transferred to the inner mitochondrial membrane to continue cardiolipin synthesis. Fourth, magnesium-dependent phosphatidate cytidylyltransferase catalyzes the conversion of PA into CDP-diacylglycerol. Fifth, CDP-diacylglycerol--glycerol-3-phosphate 3-phosphatidyltransferase synthesizes phosphatidylglycerophosphate (PGP). Sixth, phosphatidylglycerophosphatase and protein-tyrosine phosphatase dephosphorylates PGP to form phosphatidylglycerol (PG). Last, cardiolipin synthase catalyzes the synthesis of cardiolipin by transferring a phosphatidyl group from a second CDP-diacylglycerol to PG.

## Proteins
Probable glycerol-3-phosphate dehydrogenase 2 (gpdh-2, P34517); Probable cardiolipin synthase (CMP-forming) (crls-1, O01916); Uncharacterized protein (F13D11.3, Q19388); CDP-diacylglycerol--glycerol-3-phosphate 3-phosphatidyltransferase (pgs-1, Q9BL79); Phosphatidate cytidylyltransferase (cdgs-1, P53439); Putative 1-acyl-sn-glycerol-3-phosphate acyltransferase acl-1 (acl-1, Q93841); Probable glycerol-3-phosphate acyltransferase, mitochondrial (acl-6, Q22949)

## Metabolites
CDP-DG(18:2(9Z,12Z)/18:2(9Z,12Z)); CDP-DG(18:3(6Z,9Z,12Z)/20:4(8Z,11Z,14Z,17Z)); CL(18:2(9Z,12Z)/18:2(9Z,12Z)/18:3(6Z,9Z,12Z)/20:4(8Z,11Z,14Z,17Z)); Coenzyme A; Cytidine monophosphate; Cytidine triphosphate; Dihydroxyacetone phosphate; Glycerol 3-phosphate; Hydrogen Ion; LPA(18:2(9Z,12Z)/0:0); Linoleoyl-CoA; NAD; NADH; PA(18:2(9Z,12Z)/18:2(9Z,12Z)); PG(18:2(9Z,12Z)/18:2(9Z,12Z)); PGP(18:2(9Z,12Z)/18:2(9Z,12Z)); Phosphate; Pyrophosphate; Water

## Reactions
1. NADH + Dihydroxyacetone phosphate + Hydrogen Ion => NAD + Glycerol 3-phosphate; enzyme: Glycerol-3-phosphate dehydrogenase [NAD(+)], cytoplasmic (gpdh-2)
2. Linoleoyl-CoA + Glycerol 3-phosphate => Coenzyme A + LPA(18:2(9Z,12Z)/0:0); enzyme: Probable glycerol-3-phosphate acyltransferase, mitochondrial (acl-6)
3. Linoleoyl-CoA + LPA(18:2(9Z,12Z)/0:0) => Coenzyme A + PA(18:2(9Z,12Z)/18:2(9Z,12Z)); enzyme: Putative 1-acyl-sn-glycerol-3-phosphate acyltransferase acl-1 (acl-1)
4. Transport: PA(18:2(9Z,12Z)/18:2(9Z,12Z)) [Mitochondrial Outer Membrane] => PA(18:2(9Z,12Z)/18:2(9Z,12Z)) [Mitochondrial Inner Membrane]
5. Cytidine triphosphate + PA(18:2(9Z,12Z)/18:2(9Z,12Z)) => CDP-DG(18:2(9Z,12Z)/18:2(9Z,12Z)) + Pyrophosphate; enzyme: Phosphatidate cytidylyltransferase (cdgs-1); EC 2.7.7.41
6. CDP-DG(18:2(9Z,12Z)/18:2(9Z,12Z)) + Glycerol 3-phosphate => Cytidine monophosphate + PGP(18:2(9Z,12Z)/18:2(9Z,12Z)); enzyme: CDP-diacylglycerol--glycerol-3-phosphate 3-phosphatidyltransferase (pgs-1); EC 2.7.8.5
7. Water + PGP(18:2(9Z,12Z)/18:2(9Z,12Z)) => Phosphate + PG(18:2(9Z,12Z)/18:2(9Z,12Z)); enzyme: Uncharacterized protein (F13D11.3)
8. CDP-DG(18:3(6Z,9Z,12Z)/20:4(8Z,11Z,14Z,17Z)) + PG(18:2(9Z,12Z)/18:2(9Z,12Z)) => Cytidine monophosphate + CL(18:2(9Z,12Z)/18:2(9Z,12Z)/18:3(6Z,9Z,12Z)/20:4(8Z,11Z,14Z,17Z)); enzyme: Probable cardiolipin synthase (CMP-forming) (crls-1)

## Linked pathways
Glycolysis via Dihydroxyacetone phosphate

## References
PMID 22409430, PMID 28978773, PMID 26121959, PMID 7906398, PMID 9851916, PMID 24449268